Nucleotides and nucleic acids in Agrobacterium rhizogenes OK036
Subsystem of EMBL GEMs Agrobacterium rhizogenes OK036, a genome-scale metabolic model of Agrobacterium rhizogenes OK036. It holds 6 reactions and 6 genes.
The model file names no subsystems; reactions are grouped by the subsystem or pathway that their identifiers have in BiGG, VMH, KEGG or MetaCyc, so a group may be only a fragment of its pathway.

- H2O + 3'-AMP -> Adenosine + Phosphate in the cytosol. 3  nucleotidase  3  AMP (EC 3.1.3.6), encoded by WP_034480473.1.
- H2O + 3'-UMP -> Phosphate + Uridine in the cytosol. 3  nucleotidase  3  UMP (EC 3.1.3.6), encoded by WP_034480473.1.
- H2O + 3'-cmp -> Cytidine + Phosphate in the cytosol. 3  nucleotidase  3  cMP (EC 3.1.3.6), encoded by WP_034480473.1.
- H2O + 3'-GMP -> Guanosine + Phosphate in the cytosol. 3  nucleotidase  guanosine 3  phosphate (EC 3.1.3.6), encoded by WP_034480473.1.
- ATP + N2-Formyl-N1-(5-phospho-D-ribosyl)glycinamide + L-Glutamine + H2O -> ADP + 2-(Formamido)-N1-(5-phospho-D-ribosyl)acetamidine + L-Glutamate + 2 H+ + Phosphate in the cytosol. Phosphoribosylformylglycinamidine synthase (EC 6.3.5.3), encoded by WP_034477430.1 and WP_034477434.1 and WP_034477436.1.
- 2 H2O + O2 + Urate -> Allantoin + CO2 + Hydrogen peroxide in the cytosol. Uricase (EC 1.7.3.3), encoded by WP_034476560.1 or WP_034482038.1.

Genes: WP_034480473.1, WP_034477430.1, WP_034477434.1, WP_034477436.1, WP_034476560.1, WP_034482038.1